One subsystem of bg11-EX_photon_e:478.046-treatment_10h_45Context_Model (extrevaro/e-merlin), a genome-scale metabolic model of an organism or community that the file does not name: 7 reactions and 5 genes.
The model file names no subsystems; reactions are grouped by the subsystem or pathway that their identifiers have in BiGG, VMH, KEGG or MetaCyc, so a group may be only a fragment of its pathway.

1. Homogenitisate phytyltransferase, EC 2.5.1.115
   Homogentisate C8H7O4 + H+ + Phytyl diphosphate -> CO2 + Diphosphate + 2-Methyl-6-phytylquinol  (cytosol)
   Genes: SGL_RS08065

2. 2-methyl-6-phytylbenzoquinone methyltransferase, EC 2.1.1.295
   S-Adenosyl-L-methionine + 2-Methyl-6-phytylquinol <-> H+ + S-Adenosyl-L-homocysteine + 2,3-Dimethyl-5-phytylquinol  (cytosol)
   Genes: SGL_RS11800

3. Tocopherol cyclase (g), EC 5.5.1.24
   2,3-Dimethyl-5-phytylquinol <-> Gamma-Tocopherol  (cytosol)
   Genes: SGL_RS08070

4. Tocopherol O-methyltransferase, EC 2.1.1.95
   S-Adenosyl-L-methionine + Gamma-Tocopherol <-> H+ + S-Adenosyl-L-homocysteine + Alpha-Tocopherol  (cytosol)
   Genes: SGL_RS15350

5. Tocopherol O-methyltransferase(2), EC 2.1.1.95
   S-Adenosyl-L-methionine + Delta-Tocopherol <-> H+ + S-Adenosyl-L-homocysteine + Beta-Tocopherol  (cytosol)
   Genes: SGL_RS15350

6. Tocopherol cyclase (d), EC 5.5.1.24
   2-Methyl-6-phytylquinol -> Delta-Tocopherol  (cytosol)
   Genes: SGL_RS08070

7. 1,4-dihydroxy-2-naphthoate phytyltransferase
   2 Oxidized ferredoxin + Phytyl diphosphate + 1,4-Dihydroxy-2-naphthoate -> H+ + CO2 + Diphosphate + 2 Reduced ferredoxin + Demethylphylloquinone  (cytosol)
   Genes: SGL_RS09385

Subsystem: Ubiquinone and other pterpenoids biosynthesis